One subsystem of AGORA2 Blautia nov ERR1022294, a genome-scale metabolic model of Blautia nov ERR1022294, version 2.01: 4 reactions and 8 genes.

1. Glyoxylate Oxidase
   glyoxylate + H2O + NAD+ => 2 H+ + NADH + oxalate(2-)  (cytosol)
   Genes: ERR1022294.contigs.RAST.CDS.2944

2. lacaldehyde reductase (S-propane-1,2-diol forming), EC 1.1.1.77
   H+ + (S)-lactaldehyde + NADH <=> (S)-propane-1,2-diol + NAD+  (cytosol)
   Genes: ERR1022294.contigs.RAST.CDS.1598

3. Phosphoglycolate Phosphatase, EC 3.1.3.18
   2-phosphonatoglycolate(3-) + H2O => glycolate + phosphate  (cytosol)
   Genes: ERR1022294.contigs.RAST.CDS.740 or ERR1022294.contigs.RAST.CDS.2326

4. L(+)-tartrate dehydratase, EC 4.2.1.32
   L-tartrate => H2O + Oxaloacetate  (cytosol)
   Genes: (ERR1022294.contigs.RAST.CDS.2609 or ERR1022294.contigs.RAST.CDS.114) or (ERR1022294.contigs.RAST.CDS.113 or ERR1022294.contigs.RAST.CDS.2608)

Subsystem: Glyoxylate and dicarboxylate metabolism